Aminobenzoate degradation in Klebsiella pneumoniae ATCC BAA 1705
Subsystem of AGORA2 Klebsiella pneumoniae ATCC BAA 1705, a genome-scale metabolic model of Klebsiella pneumoniae ATCC BAA 1705, version 2.01. It holds 9 reactions and 17 genes.
Reactions are grouped by the subsystem they have in other AGORA2 strains.

reaction | equation | compartment | EC | gene rule | PMID
4HBZCL: 4 hydroxybenzoate carboxy lyase phenol forming | 4-hydroxybenzoate + H+ ⇌ CO2 + Phenol | cytoplasm | - | KPBAA1705_RS10690 | -
ADAPH: Aryl dialkyl phosphate hydrolase | Aryl dialkyl phosphate + H2O ⇌ Dialkyl phosphate + H+ + Phenol | cytoplasm | - | KPBAA1705_RS14175 or WP_002923203.1 | -
4NTPPH2: 4-Nitrophenyl phosphate phosphohydrolase | 4-nitrophenyl phosphate(2-) + H2O → H+ + phosphate + 4-Hydroxynitrobenzene, p-Nitrophenol | cytoplasm | 3.1.3.1, 3.1.3.2, 3.1.3.41 | WP_004232385.1 or KPBAA1705_RS17840 or WP_002904854.1 or WP_002902516.1 or WP_002904861.1 or WP_002895889.1 or WP_004151530.1 | -
AAT: ATP:anthranilate N-adenylyltransferase | anthranilate + ATP ⇌ N-Adenylylanthranilate + Diphosphate | cytoplasm | - | KPBAA1705_RS05280 | -
ABZOOR: 4-aminobenzoate,NADPH:oxygen oxidoreductase (1-hydroxylating, decarboxylating) | 4-Aminobenzoate + 2 H+ + NADPH + O2 → 4-Aminophenol + CO2 + H2O + NADP+ | cytoplasm | - | WP_002887467.1 or KPBAA1705_RS11925 | -
ABZOR: 4-aminobenzoate,NADH:oxygen oxidoreductase (1-hydroxylating, decarboxylating) | 4-Aminobenzoate + 2 H+ + NADH + O2 → 4-Aminophenol + CO2 + H2O + NAD+ | cytoplasm | - | KPBAA1705_RS11925 or WP_002887467.1 | -
BZAMAH: Acylamide aminohydrolase | Benzamide + H2O → benzoate + Ammonium | cytoplasm | 3.5.1.4 | KPBAA1705_RS13315 or KPBAA1705_RS08500 | -
DGLTAH: Digallate acylhydrolase | Digallate + H2O ⇌ 2 Gallate + H+ | cytoplasm | - | WP_004151556.1 | -
DHPGH: Dihydrophloroglucinol hydrolase | Dihydrophloroglucinol + H2O ⇌ 3-Hydroxy-5-oxohexanoate + H+ | cytoplasm | - | KPBAA1705_RS25075 | -